Microbial metabolism in diverse environments - Proteus mirabilis BB2000 (part 2 of 2)
KEGG pathway pmib01120
Organism: Proteus mirabilis BB2000 (Prokaryotes > Bacteria > Enterobacteria > Proteus)
Projected from a reference pathway through KEGG orthologs, so not all of it need apply to this organism.

Further reactions
- Pyruvate <=> Acetyl-CoA. Acetyl-CoA + Formate <=> CoA + Pyruvate (R00212, EC 2.3.1.54). Catalysed by formate C-acetyltransferase: pflB (BB2000_0777).
- Succinate semialdehyde <=> Succinate. Succinate semialdehyde + NAD+ + H2O <=> Succinate + NADH + H+ (R00713, EC 1.2.1.16). Catalysed by succinate-semialdehyde dehydrogenase / glutarate-semialdehyde dehydrogenase: gabD.
- Succinate semialdehyde <=> Succinate. Succinate semialdehyde + NADP+ + H2O <=> Succinate + NADPH + H+ (R00714, EC 1.2.1.16, 1.2.1.79). Catalysed by succinate-semialdehyde dehydrogenase / glutarate-semialdehyde dehydrogenase: gabD.
- L-Glutamate <=> L-Glutamine. 2 L-Glutamate + NADP+ <=> L-Glutamine + 2-Oxoglutarate + NADPH + H+ (R00114, EC 1.4.1.13). Catalysed by glutamate synthase (NADPH) large chain: gltB; glutamate synthase (NADPH) small chain: gltD.
- 2-Oxoglutarate <=> Succinyl-CoA. 2-Oxoglutarate + CoA + NAD+ <=> Succinyl-CoA + CO2 + NADH + H+ (R08549, EC 1.2.1.105). Catalysed by 2-oxoglutarate dehydrogenase E1 component: sucA (BB2000_0635); dihydrolipoyl dehydrogenase: lpdA; 2-oxoglutarate dehydrogenase E2 component (dihydrolipoamide succinyltransferase): sucB (BB2000_0636).
- L-Glutamate <=> 4-Aminobutanoate. L-Glutamate <=> 4-Aminobutanoate + CO2 (R00261, EC 4.1.1.15). Catalysed by glutamate decarboxylase: gadB (BB2000_1435).
- L-Glutamate <=> L-Glutamyl-tRNA(Glu). tRNA(Glu) + L-Glutamate + ATP <=> L-Glutamyl-tRNA(Glu) + Diphosphate + AMP (R05578, EC 6.1.1.17). Catalysed by glutamyl-tRNA synthetase: gltX (BB2000_1932).
- L-Glutamyl-tRNA(Glu) <=> (S)-4-Amino-5-oxopentanoate. L-Glutamyl-tRNA(Glu) + NADPH + H+ <=> (S)-4-Amino-5-oxopentanoate + tRNA(Glu) + NADP+ (R04109, EC 1.2.1.70). Catalysed by glutamyl-tRNA reductase: hemA (BB2000_1123).
- (S)-4-Amino-5-oxopentanoate <=> 5-Aminolevulinate. 5-Aminolevulinate <=> (S)-4-Amino-5-oxopentanoate (R02272, EC 5.4.3.8). Catalysed by glutamate-1-semialdehyde 2,1-aminomutase: hemL (BB2000_0362).
- 5-Aminolevulinate <=> Porphobilinogen. 2 5-Aminolevulinate <=> Porphobilinogen + 2 H2O (R00036, EC 4.2.1.24). Catalysed by porphobilinogen synthase: hemB (BB2000_1484).
- Porphobilinogen <=> Hydroxymethylbilane. 4 Porphobilinogen + H2O <=> Hydroxymethylbilane + 4 Ammonia (R00084, EC 2.5.1.61). Catalysed by hydroxymethylbilane synthase: hemC (BB2000_3368).
- Hydroxymethylbilane <=> Uroporphyrinogen III. Hydroxymethylbilane <=> Uroporphyrinogen III + H2O (R03165, EC 4.2.1.75). Catalysed by uroporphyrinogen-III synthase: hemD (BB2000_3367).
- Uroporphyrinogen III <=> Precorrin 2. 2 S-Adenosyl-L-methionine + Uroporphyrinogen III <=> 2 S-Adenosyl-L-homocysteine + Precorrin 2 (R03194, EC 2.1.1.107). Catalysed by uroporphyrin-III C-methyltransferase / precorrin-2 dehydrogenase / sirohydrochlorin ferrochelatase: cysG (BB2000_1508), cysG (BB2000_2379); uroporphyrin-III C-methyltransferase: hemX (BB2000_3366).
- Precorrin 2 <=> Sirohydrochlorin. Precorrin 2 + NAD+ <=> Sirohydrochlorin + NADH + H+ (R03947, EC 1.3.1.76). Catalysed by uroporphyrin-III C-methyltransferase / precorrin-2 dehydrogenase / sirohydrochlorin ferrochelatase: cysG.
- Isocitrate <=> Glyoxylate. Isocitrate <=> Succinate + Glyoxylate (R00479, EC 4.1.3.1). Catalysed by isocitrate/methylisocitrate lyase: aceA.
- 3-Phospho-D-glycerate <=> 3-Phosphonooxypyruvate. 3-Phospho-D-glycerate + NAD+ <=> 3-Phosphonooxypyruvate + NADH + H+ (R01513, EC 1.1.1.95). Catalysed by D-3-phosphoglycerate dehydrogenase / 2-oxoglutarate reductase: serA (BB2000_2103).
- Glycerone phosphate <=> Methylglyoxal. Glycerone phosphate <=> Methylglyoxal + Orthophosphate (R01016, EC 4.2.3.3). Catalysed by methylglyoxal synthase: mgsA (BB2000_0857).
- D-Ribose 5-phosphate <=> 5-Phospho-alpha-D-ribose 1-diphosphate. ATP + D-Ribose 5-phosphate <=> AMP + 5-Phospho-alpha-D-ribose 1-diphosphate (R01049, EC 2.7.6.1). Catalysed by ribose-phosphate pyrophosphokinase: prsA (BB2000_1120).
- D-Lysine <=> 6-Amino-2-oxohexanoate. D-Lysine + 2-Oxo acid <=> 6-Amino-2-oxohexanoate + D-Amino acid (R02851, EC 2.6.1.21). Catalysed by D-alanine transaminase: BB2000_1801.
- L-Serine <=> O-Acetyl-L-serine. L-Serine + Acetyl-CoA <=> O-Acetyl-L-serine + CoA (R00586, EC 2.3.1.30). Catalysed by serine O-acetyltransferase: cysE (BB2000_3197), BB2000_3198.
- Hydrogen sulfide + O-Acetyl-L-serine <=> Acetate + L-Cysteine. O-Acetyl-L-serine + Hydrogen sulfide <=> L-Cysteine + Acetate (R00897, EC 2.5.1.47). Catalysed by cysteine synthase: cysK (BB2000_1942).
- L-Serine <=> 5,10-Methylenetetrahydromethanopterin. L-Serine + 5,6,7,8-Tetrahydromethanopterin <=> 5,10-Methylenetetrahydromethanopterin + Glycine + H2O (R09099, EC 2.1.2.1). Catalysed by glycine hydroxymethyltransferase: glyA.
- 2-Phospho-D-glycerate <=> 3-Phospho-D-glycerate (R01518, EC 5.4.2.11). Catalysed by 2,3-bisphosphoglycerate-dependent phosphoglycerate mutase: gpmA (BB2000_0659); 2,3-bisphosphoglycerate-dependent phosphoglycerate mutase: gpmB (BB2000_0161).
- alpha-D-Glucose 6-phosphate <=> beta-D-Fructose 6-phosphate (R02740, EC 5.3.1.9). Catalysed by glucose-6-phosphate isomerase: pgi.
- 4-Hydroxybenzoate <=> Phenol. 4-Hydroxybenzoate <=> Phenol + CO2 (R01238, EC 4.1.1.61). Catalysed by flavin prenyltransferase: ubiX (BB2000_1889).
- Formate <=> CO2. Formate + NAD+ <=> H+ + CO2 + NADH (R00519, EC 1.17.1.9). Catalysed by formate dehydrogenase major subunit: fdoG (BB2000_3124), fdoG (BB2000_3125); formate dehydrogenase iron-sulfur subunit: fdoH (BB2000_3123); formate dehydrogenase subunit gamma: fdoI (BB2000_3122).
- S-(Hydroxymethyl)glutathione <=> S-Formylglutathione. S-(Hydroxymethyl)glutathione + NAD+ <=> S-Formylglutathione + NADH + H+ (R06983, EC 1.1.1.284). Catalysed by S-(hydroxymethyl)glutathione dehydrogenase / alcohol dehydrogenase: adhC (BB2000_0596).
- S-Formylglutathione <=> Formate. S-Formylglutathione + H2O <=> Formate + Glutathione (R00527, EC 3.1.2.12). Catalysed by S-formylglutathione hydrolase: BB2000_0595.
- D-Gluconic acid <=> 6-Phospho-D-gluconate. ATP + D-Gluconic acid <=> ADP + 6-Phospho-D-gluconate (R01737, EC 2.7.1.12). Catalysed by gluconokinase: gntK (BB2000_2673).
- D-Gluconic acid <=> 2-Keto-D-gluconic acid. D-Gluconic acid + NADP+ <=> 2-Keto-D-gluconic acid + NADPH + H+ (R01739, EC 1.1.1.215). Catalysed by glyoxylate/hydroxypyruvate/2-ketogluconate reductase: tkrA.
- 2-Dehydro-3-deoxy-D-gluconate <=> (4S)-4,6-Dihydroxy-2,5-dioxohexanoate. 2-Dehydro-3-deoxy-D-gluconate + NAD+ <=> (4S)-4,6-Dihydroxy-2,5-dioxohexanoate + NADH + H+ (R01542, EC 1.1.1.127). Catalysed by 2-dehydro-3-deoxy-D-gluconate 5-dehydrogenase: kduD (BB2000_2205).
- L-Aspartate 4-semialdehyde <=> (2S,4S)-4-Hydroxy-2,3,4,5-tetrahydrodipicolinate. L-Aspartate 4-semialdehyde + Pyruvate <=> (2S,4S)-4-Hydroxy-2,3,4,5-tetrahydrodipicolinate + H2O (R10147, EC 4.3.3.7). Catalysed by 4-hydroxy-tetrahydrodipicolinate synthase: dapA (BB2000_1652), BB2000_2949.
- 3-Hydroxypimeloyl-CoA <=> 3-Oxopimeloyl-CoA. 3-Hydroxypimeloyl-CoA + NAD+ <=> 3-Oxopimeloyl-CoA + NADH + H+ (R05305, EC 1.1.1.35). Catalysed by 3-hydroxyacyl-CoA dehydrogenase / enoyl-CoA hydratase / 3-hydroxybutyryl-CoA epimerase: fadJ; 3-hydroxyacyl-CoA dehydrogenase / enoyl-CoA hydratase / 3-hydroxybutyryl-CoA epimerase / enoyl-CoA isomerase: fadB.
- 3-Oxopimeloyl-CoA <=> Glutaryl-CoA. 3-Oxopimeloyl-CoA + CoA <=> Glutaryl-CoA + Acetyl-CoA (R05586, EC 2.3.1.16). Catalysed by acetyl-CoA acyltransferase: fadI, fadA.
- Urea <=> HCO3- + Ammonia. Urea + 2 H2O <=> HCO3- + 2 Ammonia (R13420, EC 3.5.1.5). Catalysed by urease subunit alpha: ureC (BB2000_0130); urease subunit beta: ureB (BB2000_0129); urease subunit gamma: ureA (BB2000_0128).
- Ammonia <=> L-Glutamine. ATP + L-Glutamate + Ammonia <=> ADP + Orthophosphate + L-Glutamine (R00253, EC 6.3.1.2). Catalysed by glutamine synthetase: glnA (BB2000_2892).
- (S)-Ureidoglycolate <=> Oxalureate. (S)-Ureidoglycolate + NAD+ <=> Oxalureate + NADH + H+ (R02935, EC 1.1.1.350). Catalysed by ureidoglycolate dehydrogenase (NAD+): allD (BB2000_0774).
- (S)-Ureidoglycolate <=> Oxalureate. (S)-Ureidoglycolate + NADP+ <=> Oxalureate + NADPH + H+ (R02936, EC 1.1.1.154). Catalysed by ureidoglycolate dehydrogenase (NAD+): allD.
- Dimethyl sulfide <=> Dimethyl sulfoxide. Dimethyl sulfide + Menaquinone + H2O <=> Dimethyl sulfoxide + Menaquinol (R09501, EC 1.8.5.3). Catalysed by anaerobic dimethyl sulfoxide reductase subunit A: dmsA (BB2000_1245), dmsA (BB2000_1805); anaerobic dimethyl sulfoxide reductase subunit B: dmsB (BB2000_1244), dmsB (BB2000_1806); anaerobic dimethyl sulfoxide reductase subunit C: dmsC (BB2000_1243), dmsC (BB2000_1807).
- 3'-Phosphoadenylyl sulfate <=> Adenylyl sulfate. 3'-Phosphoadenylyl sulfate + H2O <=> Adenylyl sulfate + Orthophosphate (R00508, EC 3.1.3.7). Catalysed by 3'(2'), 5'-bisphosphate nucleotidase: cysQ (BB2000_3425).
- O-Succinyl-L-homoserine + Hydrogen sulfide <=> L-Homocysteine + Succinate (R01288, EC 2.5.1.48). Catalysed by cystathionine gamma-synthase: metB (BB2000_3241).
- Hydrogen sulfide <=> Polysulfide. n Hydrogen sulfide + n Quinone <=> Polysulfide + n Hydroquinone (R10152, EC 1.8.5.4). Catalysed by sulfide:quinone oxidoreductase: BB2000_2388.
- Thiosulfate <=> Sulfite. Thiosulfate + Cyanide ion <=> Sulfite + Thiocyanate (R01931, EC 2.8.1.1). Catalysed by thiosulfate/3-mercaptopyruvate sulfurtransferase: sseA (BB2000_0700); thiosulfate sulfurtransferase: glpE (BB2000_2937).
- Thiosulfate <=> Hydrogen sulfide. Thiosulfate + Menaquinol <=> Sulfite + Hydrogen sulfide + Menaquinone (R10149, EC 1.8.5.5). Catalysed by thiosulfate reductase / polysulfide reductase chain A: phsA (BB2000_1921); thiosulfate reductase electron transport protein: BB2000_1922; thiosulfate reductase cytochrome b subunit: BB2000_0225, phsC (BB2000_1923).
- Thiosulfate <=> Tetrathionate. Tetrathionate + 2 e- <=> 2 Thiosulfate (R10150). Catalysed by tetrathionate reductase subunit A: ttrA (BB2000_1781); tetrathionate reductase subunit B: ttrB (BB2000_1783); tetrathionate reductase subunit C: ttrC (BB2000_1782).
- Carbamoyl phosphate <=> Ammonia + CO2. ATP + Ammonia + HCO3- <=> ADP + Carbamoyl phosphate + H2O (R00150, EC 2.7.2.2). Catalysed by carbamate kinase: arcC (BB2000_2332).
- D-Glucose 1-phosphate <=> UDP-glucose. UTP + D-Glucose 1-phosphate <=> Diphosphate + UDP-glucose (R00289, EC 2.7.7.9). Catalysed by UTP--glucose-1-phosphate uridylyltransferase: galU (BB2000_1522), galU (BB2000_3116).
- UDP-glucose <=> UDP-glucuronate. UDP-glucose + H2O + 2 NAD+ <=> UDP-glucuronate + 2 NADH + 2 H+ (R00286, EC 1.1.1.22). Catalysed by UDPglucose 6-dehydrogenase: ugd (BB2000_3201).
- O-Phospho-L-serine <=> L-Serine. O-Phospho-L-serine + H2O <=> L-Serine + Orthophosphate (R00582, EC 3.1.3.3). Catalysed by phosphoserine phosphatase: serB (BB2000_2573).
- (R)-Lactate <=> Pyruvate. (R)-Lactate + NAD+ <=> Pyruvate + NADH + H+ (R00704, EC 1.1.1.28). Catalysed by D-lactate dehydrogenase (quinone): dld (BB2000_0965); D-lactate dehydrogenase: ldhA (BB2000_1188).
- Ethanol <=> Acetaldehyde. Ethanol + NAD+ <=> Acetaldehyde + NADH + H+ (R00754, EC 1.1.1.1). Catalysed by S-(hydroxymethyl)glutathione dehydrogenase / alcohol dehydrogenase: adhC; acetaldehyde dehydrogenase / alcohol dehydrogenase: adhE; alcohol dehydrogenase: BB2000_0728.
- D-Fructose 1-phosphate <=> Glycerone phosphate. D-Fructose 1-phosphate <=> Glycerone phosphate + D-Glyceraldehyde (R02568, EC 4.1.2.13). Catalysed by fructose-bisphosphate aldolase, class II: fbaA; fructose-bisphosphate aldolase, class I: fbaB.
- D-Glucose 1-phosphate <=> alpha-D-Glucose. D-Glucose 1-phosphate + H2O <=> alpha-D-Glucose + Orthophosphate (R00947, EC 3.1.3.10). Catalysed by glucose-1-phosphatase: BB2000_2890.
- alpha-D-Glucose <=> beta-D-Glucose (R01602, EC 5.1.3.3). Catalysed by aldose 1-epimerase: galM (BB2000_2059).
- beta-D-Glucose <=> D-Glucono-1,5-lactone. beta-D-Glucose + NAD+ <=> D-Glucono-1,5-lactone + NADH + H+ (R01520, EC 1.1.1.47). Catalysed by glucose 1-dehydrogenase: BB2000_1576.
- beta-D-Glucose <=> D-Glucono-1,5-lactone. beta-D-Glucose + NADP+ <=> D-Glucono-1,5-lactone + NADPH + H+ (R01521, EC 1.1.1.47). Catalysed by glucose 1-dehydrogenase: BB2000_1576.
- D-Glucose 1-phosphate <=> alpha-D-Glucose 6-phosphate (R00959, EC 5.4.2.2). Catalysed by phosphoglucomutase: pgm (BB2000_0618).
- Butanal <=> Butanoyl-CoA. Butanal + CoA + NAD+ <=> Butanoyl-CoA + NADH + H+ (R01172, EC 1.2.1.10). Catalysed by acetaldehyde dehydrogenase (acetylating): BB2000_2719; acetaldehyde dehydrogenase / alcohol dehydrogenase: adhE.
- Benzoyl phosphate <=> Benzoate. Benzoyl phosphate + H2O <=> Benzoate + Orthophosphate (R01421, EC 3.6.1.7). Catalysed by acylphosphatase: BB2000_0860.
- Pyridoxamine <=> Pyridoxal. Pyridoxamine + H2O + Oxygen <=> Pyridoxal + Ammonia + Hydrogen peroxide (R01710, EC 1.4.3.5). Catalysed by pyridoxamine 5'-phosphate oxidase: pdxH (BB2000_1410).
- Pyridoxine <=> Pyridoxal. Pyridoxine + Oxygen <=> Pyridoxal + Hydrogen peroxide (R01711, EC 1.4.3.5). Catalysed by pyridoxamine 5'-phosphate oxidase: pdxH.
- L-Homoserine <=> O-Phospho-L-homoserine. ATP + L-Homoserine <=> ADP + O-Phospho-L-homoserine (R01771, EC 2.7.1.39). Catalysed by homoserine kinase: thrB (BB2000_0166).
- O-Phospho-L-homoserine <=> L-Threonine. O-Phospho-L-homoserine + H2O <=> L-Threonine + Orthophosphate (R01466, EC 4.2.3.1). Catalysed by threonine synthase: thrC (BB2000_0167).
- L-Threonine <=> Glycine. L-Threonine <=> Glycine + Acetaldehyde (R00751, EC 4.1.2.48). Catalysed by threonine aldolase: BB2000_1292.
- L-Homoserine <=> L-Aspartate 4-semialdehyde. L-Homoserine + NAD+ <=> L-Aspartate 4-semialdehyde + NADH + H+ (R01773, EC 1.1.1.3). Catalysed by bifunctional aspartokinase / homoserine dehydrogenase 1: thrA; bifunctional aspartokinase / homoserine dehydrogenase 2: metL.
- L-Homoserine <=> L-Aspartate 4-semialdehyde. L-Homoserine + NADP+ <=> L-Aspartate 4-semialdehyde + NADPH + H+ (R01775, EC 1.1.1.3). Catalysed by bifunctional aspartokinase / homoserine dehydrogenase 1: thrA; bifunctional aspartokinase / homoserine dehydrogenase 2: metL.
- L-Homoserine <=> O-Succinyl-L-homoserine. Succinyl-CoA + L-Homoserine <=> CoA + O-Succinyl-L-homoserine (R01777, EC 2.3.1.46). Catalysed by homoserine O-succinyltransferase/O-acetyltransferase: metA (BB2000_2771).
- 4-Hydroxyphenylacetate <=> 3,4-Dihydroxyphenylacetate. 4-Hydroxyphenylacetate + Oxygen + NADH + H+ <=> 3,4-Dihydroxyphenylacetate + NAD+ + H2O (R02698, EC 1.14.14.9). Catalysed by flavin reductase (NADH): hpaC (BB2000_0397).
- N-Succinyl-LL-2,6-diaminoheptanedioate <=> LL-2,6-Diaminoheptanedioate. N-Succinyl-LL-2,6-diaminoheptanedioate + H2O <=> Succinate + LL-2,6-Diaminoheptanedioate (R02734, EC 3.5.1.18). Catalysed by succinyl-diaminopimelate desuccinylase: dapE (BB2000_1644).
- LL-2,6-Diaminoheptanedioate <=> meso-2,6-Diaminoheptanedioate (R02735, EC 5.1.1.7). Catalysed by diaminopimelate epimerase: dapF (BB2000_3372).
- meso-2,6-Diaminoheptanedioate <=> L-Lysine. meso-2,6-Diaminoheptanedioate <=> L-Lysine + CO2 (R00451, EC 4.1.1.20). Catalysed by diaminopimelate decarboxylase: BB2000_0385, lysA (BB2000_0479).
- Oxamate + Carbamoyl phosphate <=> Oxalureate. Carbamoyl phosphate + Oxamate <=> Orthophosphate + Oxalureate (R02937, EC 2.1.3.5). Catalysed by oxamate carbamoyltransferase subunit AllF: fdrA (BB2000_2335).
- D-Allose 6-phosphate <=> D-Allulose 6-phosphate (R09030, EC 5.3.1.6). Catalysed by ribose 5-phosphate isomerase B: rpiB.
- 7-Methyl-3-oxo-6-octenoyl-CoA <=> 5-Methylhex-4-enoyl-CoA + Acetyl-CoA. 7-Methyl-3-oxo-6-octenoyl-CoA + CoA <=> 5-Methylhex-4-enoyl-CoA + Acetyl-CoA (R08091, EC 2.3.1.16). Catalysed by acetyl-CoA acyltransferase: fadI, fadA.
- (2E)-5-Methylhexa-2,4-dienoyl-CoA <=> 3-Hydroxy-5-methylhex-4-enoyl-CoA. (2E)-5-Methylhexa-2,4-dienoyl-CoA + H2O <=> 3-Hydroxy-5-methylhex-4-enoyl-CoA (R08093, EC 4.2.1.17). Catalysed by 3-hydroxyacyl-CoA dehydrogenase / enoyl-CoA hydratase / 3-hydroxybutyryl-CoA epimerase: fadJ; 3-hydroxyacyl-CoA dehydrogenase / enoyl-CoA hydratase / 3-hydroxybutyryl-CoA epimerase / enoyl-CoA isomerase: fadB.
- 3-Hydroxy-5-methylhex-4-enoyl-CoA <=> 5-Methyl-3-oxo-4-hexenoyl-CoA. 3-Hydroxy-5-methylhex-4-enoyl-CoA + NAD+ <=> 5-Methyl-3-oxo-4-hexenoyl-CoA + NADH + H+ (R08094, EC 1.1.1.35). Catalysed by 3-hydroxyacyl-CoA dehydrogenase / enoyl-CoA hydratase / 3-hydroxybutyryl-CoA epimerase: fadJ; 3-hydroxyacyl-CoA dehydrogenase / enoyl-CoA hydratase / 3-hydroxybutyryl-CoA epimerase / enoyl-CoA isomerase: fadB.
- 5-Methyl-3-oxo-4-hexenoyl-CoA <=> 3-Methylcrotonyl-CoA. 5-Methyl-3-oxo-4-hexenoyl-CoA + CoA <=> 3-Methylcrotonyl-CoA + Acetyl-CoA (R08095, EC 2.3.1.16). Catalysed by acetyl-CoA acyltransferase: fadI, fadA.
- O-Phospho-L-serine <=> 3-Phosphonooxypyruvate. O-Phospho-L-serine + 2-Oxoglutarate <=> 3-Phosphonooxypyruvate + L-Glutamate (R04173, EC 2.6.1.52). Catalysed by phosphoserine aminotransferase: serC (BB2000_0783).
- 2,3,4,5-Tetrahydrodipicolinate <=> (2S,4S)-4-Hydroxy-2,3,4,5-tetrahydrodipicolinate. 2,3,4,5-Tetrahydrodipicolinate + NAD+ + H2O <=> (2S,4S)-4-Hydroxy-2,3,4,5-tetrahydrodipicolinate + NADH + H+ (R04198, EC 1.17.1.8). Catalysed by 4-hydroxy-tetrahydrodipicolinate reductase: dapB (BB2000_0185).
- 2,3,4,5-Tetrahydrodipicolinate <=> (2S,4S)-4-Hydroxy-2,3,4,5-tetrahydrodipicolinate. 2,3,4,5-Tetrahydrodipicolinate + NADP+ + H2O <=> (2S,4S)-4-Hydroxy-2,3,4,5-tetrahydrodipicolinate + NADPH + H+ (R04199, EC 1.17.1.8). Catalysed by 4-hydroxy-tetrahydrodipicolinate reductase: dapB.
- 2,3,4,5-Tetrahydrodipicolinate <=> N-Succinyl-2-L-amino-6-oxoheptanedioate. Succinyl-CoA + 2,3,4,5-Tetrahydrodipicolinate + H2O <=> CoA + N-Succinyl-2-L-amino-6-oxoheptanedioate (R04365, EC 2.3.1.117). Catalysed by 2,3,4,5-tetrahydropyridine-2,6-dicarboxylate N-succinyltransferase: dapD (BB2000_2425).
- N-Succinyl-LL-2,6-diaminoheptanedioate <=> N-Succinyl-2-L-amino-6-oxoheptanedioate. N-Succinyl-LL-2,6-diaminoheptanedioate + 2-Oxoglutarate <=> N-Succinyl-2-L-amino-6-oxoheptanedioate + L-Glutamate (R04475, EC 2.6.1.17). Catalysed by acetylornithine/N-succinyldiaminopimelate aminotransferase: argD (BB2000_2830).
- Chloroacetaldehyde <=> Chloroacetic acid. Chloroacetaldehyde + NAD+ + H2O <=> Chloroacetic acid + NADH + H+ (R05286, EC 1.2.1.3). Catalysed by aldehyde dehydrogenase (NAD+): aldB.
- trans-3-Chloro-2-propene-1-ol <=> trans-3-Chloroallyl aldehyde. trans-3-Chloro-2-propene-1-ol + NAD+ <=> trans-3-Chloroallyl aldehyde + NADH + H+ (R05233, EC 1.1.1.1). Catalysed by S-(hydroxymethyl)glutathione dehydrogenase / alcohol dehydrogenase: adhC; acetaldehyde dehydrogenase / alcohol dehydrogenase: adhE; alcohol dehydrogenase: BB2000_0728.
- trans-3-Chloroallyl aldehyde <=> trans-3-Chloroacrylic acid. trans-3-Chloroallyl aldehyde + H2O <=> trans-3-Chloroacrylic acid + 2 H+ (R05237, EC 1.2.1.3). Catalysed by aldehyde dehydrogenase (NAD+): aldB.
- cis-3-Chloro-2-propene-1-ol <=> cis-3-Chloroallyl aldehyde. cis-3-Chloro-2-propene-1-ol + NAD+ <=> cis-3-Chloroallyl aldehyde + NADH + H+ (R05234, EC 1.1.1.1). Catalysed by S-(hydroxymethyl)glutathione dehydrogenase / alcohol dehydrogenase: adhC; acetaldehyde dehydrogenase / alcohol dehydrogenase: adhE; alcohol dehydrogenase: BB2000_0728.
- cis-3-Chloroallyl aldehyde <=> cis-3-Chloroacrylic acid. cis-3-Chloroallyl aldehyde + H2O <=> cis-3-Chloroacrylic acid + 2 H+ (R05238, EC 1.2.1.3). Catalysed by aldehyde dehydrogenase (NAD+): aldB.
- Benzoylacetyl-CoA <=> Benzoyl-CoA. Benzoylacetyl-CoA + CoA <=> Benzoyl-CoA + Acetyl-CoA (R05506, EC 2.3.1.16). Catalysed by acetyl-CoA acyltransferase: fadI, fadA.
- 1-Hydroxymethylnaphthalene <=> 1-Naphthaldehyde. 1-Hydroxymethylnaphthalene + NAD+ <=> 1-Naphthaldehyde + NADH + H+ (R06917, EC 1.1.1.1). Catalysed by S-(hydroxymethyl)glutathione dehydrogenase / alcohol dehydrogenase: adhC; acetaldehyde dehydrogenase / alcohol dehydrogenase: adhE; alcohol dehydrogenase: BB2000_0728.
- (2-Naphthyl)methanol <=> 2-Naphthaldehyde. (2-Naphthyl)methanol + NAD+ <=> 2-Naphthaldehyde + NADH + H+ (R06927, EC 1.1.1.1). Catalysed by S-(hydroxymethyl)glutathione dehydrogenase / alcohol dehydrogenase: adhC; acetaldehyde dehydrogenase / alcohol dehydrogenase: adhE; alcohol dehydrogenase: BB2000_0728.
- 2,4-Diamino-6-nitrotoluene <=> 2,4-Diamino-6-hydroxylaminotoluene (R08034, EC 1.12.99.6). Catalysed by hydrogenase large subunit: hybC (BB2000_0200); hydrogenase small subunit: hyb0 (BB2000_0197).
- 2-Aminoethylphosphonate <=> Phosphonoacetaldehyde. 2-Aminoethylphosphonate + Oxygen + H2O <=> Phosphonoacetaldehyde + Ammonia + Hydrogen peroxide (R13389, EC 1.5.3.27). Catalysed by 2-(methylaminoethyl)phosphonate oxidase: BB2000_3087.
- 3,24-Dioxocholest-4-en-26-oyl-CoA <=> 3-Oxochol-4-en-24-oyl-CoA. 3,24-Dioxocholest-4-en-26-oyl-CoA + CoA <=> 3-Oxochol-4-en-24-oyl-CoA + Propanoyl-CoA (R13467, EC 2.3.1.16). Catalysed by acetyl-CoA acyltransferase: fadI, fadA.
- 3,22-Dioxochol-4-en-24-oyl-CoA <=> 3-Oxopregnene-20-carboxyl-CoA. 3,22-Dioxochol-4-en-24-oyl-CoA + CoA <=> 3-Oxopregnene-20-carboxyl-CoA + Acetyl-CoA (R13471, EC 2.3.1.16). Catalysed by acetyl-CoA acyltransferase: fadI, fadA.
- 3-[(3aS,4S,5R,7aS)-5-Hydroxy-7a-methyl-1-oxooctahydro-1H-inden-4-yl]-3-oxopropanoyl-CoA <=> (3aS,4S,5R,7aS)-5-Hydroxy-7a-methyl-1-oxooctahydro-1H-indene-4-carboxyl-CoA + Acetyl-CoA. 3-[(3aS,4S,5R,7aS)-5-Hydroxy-7a-methyl-1-oxooctahydro-1H-inden-4-yl]-3-oxopropanoyl-CoA + CoA <=> (3aS,4S,5R,7aS)-5-Hydroxy-7a-methyl-1-oxooctahydro-1H-indene-4-carboxyl-CoA + Acetyl-CoA (R13479, EC 2.3.1.16). Catalysed by acetyl-CoA acyltransferase: fadI, fadA.
- 9-Carboxy-6-methyl-3,7-dioxononanoyl-CoA <=> 7-Carboxy-4-methyl-5-oxoheptanoyl-CoA. 9-Carboxy-6-methyl-3,7-dioxononanoyl-CoA + CoA <=> 7-Carboxy-4-methyl-5-oxoheptanoyl-CoA + Acetyl-CoA (R13483, EC 2.3.1.16). Catalysed by acetyl-CoA acyltransferase: fadI, fadA.

Other genes on the map
- kduI (BB2000_2206): 5-keto-4-deoxyuronate isomerase [K01815; EC 5.3.1.17]
- fdx (BB2000_1971): 2Fe-2S ferredoxin [K04755]
- BB2000_2503: hypothetical protein [K26933; EC 4.2.99.25]

Modules complete in this genome
- Pentose phosphate pathway (Pentose phosphate cycle) (M00004)
- Pentose phosphate pathway, oxidative phase, glucose-6P => ribulose-5P (M00006)
- Pentose phosphate pathway, non-oxidative phase, fructose-6P => ribose-5P (M00007)
- Entner-Doudoroff pathway, glucose-6P => glyceraldehyde-3P + pyruvate (M00008)
- Assimilatory sulfate reduction, sulfate => H2S (M00176)
- Dissimilatory nitrate reduction, nitrate => ammonia (M00530)
- Phosphate acetyltransferase-acetate kinase pathway, acetyl-CoA => acetate (M00579)
- CAM (Crassulacean acid metabolism), dark (M00168)
